8-amino-7-oxononanoate biosynthesis IV in Blautia producta
Subsystem of YL58 (AGStecher/OMM12-Resource), a genome-scale metabolic model of Blautia producta. It holds 39 reactions and 3 genes.

- H+ + NADH + (2E)-Dodecenoyl-[acp] -> NAD + Dodecanoyl-ACP in the cytosol. Dodecanoyl-[acyl-carrier protein]:malonyl-CoA C-acyltransferase(decarboxylating, oxoacyl- and enoyl-reducing) (EC 1.3.1.9), encoded by QQQ91726_1 or QQQ93927_1.
- (R)-3-Hydroxybutanoyl-[acyl-carrier protein] -> H2O + But-2-enoyl-[acyl-carrier protein] in the cytosol. (3R)-3-Hydroxybutanoyl-[acyl-carrier-protein] hydro-lyase (EC 4.2.1.59, 4.2.1.58, 4.2.1.60, 4.2.1.61), no gene assigned.
- H+ + NADH + But-2-enoyl-[acyl-carrier protein] -> NAD + Butyryl-ACP in the cytosol. Butyryl-[acyl-carrier protein]:malonyl-CoA C-acyltransferase(decarboxylating, oxoacyl- and enoyl-reducing) (EC 1.3.1.9), encoded by QQQ91726_1 or QQQ93927_1.
- (R)-3-Hydroxyacyl-[acyl-carrier protein] <-> H2O + But-2-enoyl-[acyl-carrier protein] in the cytosol. 3-hydroxyacyl-[acyl-carrier-protein] dehydratase (n-C4:0) (EC 4.2.1.59, 4.2.1.58, 4.2.1.60, 4.2.1.61), no gene assigned.
- D-3-Hydroxyhexanoyl-[acp] <-> H2O + (2E)-Hexenoyl-[acp] in the cytosol. (3R)-3-Hydroxybutanoyl-[acyl-carrier-protein] hydro-lyase (EC 2.3.1.86), encoded by QQQ91726_1.
- H+ + NADH + (2E)-Hexenoyl-[acp] -> NAD + Hexanoyl-ACP in the cytosol. Hexanoyl-[acyl-carrier protein]:malonyl-CoA C-acyltransferase(decarboxylating, oxoacyl- and enoyl-reducing) (EC 1.3.1.9), encoded by QQQ91726_1 or QQQ93927_1.
- R-3-hydroxypalmitoyl-acyl-carrierprotein- <-> H2O + (2E)-Hexadecenoyl-[acp] in the cytosol. (3R)-3-Hydroxypalmitoyl-[acyl-carrier-protein] hydro-lyase (EC 2.3.1.86), encoded by QQQ91726_1.
- H+ + NADH + (2E)-Hexadecenoyl-[acp] -> NAD + hexadecanoyl-acp in the cytosol. Hexadecanoyl-[acyl-carrier protein]:malonyl-CoA C-acyltransferase(decarboxylating, oxoacyl- and enoyl-reducing) (EC 1.3.1.9), encoded by QQQ91726_1 or QQQ93927_1.
- H+ + NADH + (2E)-Hexadecenoyl-[acp] -> NAD + Palmitoyl-ACP in the cytosol. trans hexadecenoyl-[acp] reductase (EC 1.3.1.9), encoded by QQQ93927_1.
- (R)-3-Hydroxyoctanoyl-[acyl-carrier protein] -> H2O + (2E)-Octenoyl-[acp] in the cytosol. (3R)-3-Hydroxybutanoyl-[acyl-carrier-protein] hydro-lyase (EC 2.3.1.86), encoded by QQQ91726_1.
- H+ + NADH + (2E)-Octenoyl-[acp] -> NAD + Octanoyl-ACP in the cytosol. Octanoyl-[acyl-carrier protein]:malonyl-CoA C-acyltransferase(decarboxylating, oxoacyl- and enoyl-reducing) (EC 1.3.1.9), encoded by QQQ91726_1 or QQQ93927_1.
- HMA <-> H2O + (2E)-Tetradecenoyl-[acp] in the cytosol. (3R)-3-Hydroxypalmitoyl-[acyl-carrier-protein] hydro-lyase (EC 2.3.1.86), encoded by QQQ91726_1.
- H+ + NADH + (2E)-Tetradecenoyl-[acp] -> NAD + Myristoyl-ACP in the cytosol. Tetradecanoyl-[acyl-carrier protein]:malonyl-CoA C-acyltransferase(decarboxylating, oxoacyl- and enoyl-reducing) (EC 1.3.1.9), encoded by QQQ91726_1 or QQQ93927_1.
- NADP + R-3-hydroxypalmitoyl-acyl-carrierprotein- <-> H+ + NADPH + 3-oxohexadecanoyl-acp in the cytosol. (3R)-3-Hydroxypalmitoyl-[acyl-carrier-protein]:NADP+ oxidoreductase (EC 2.3.1.86), encoded by QQQ91726_1 or QQQ92461_1.
- NADP + D-3-Hydroxyhexanoyl-[acp] <-> H+ + NADPH + 3-Oxohexanoyl-[acp] in the cytosol. (3R)-3-Hydroxyhexanoyl-[acyl-carrier-protein]:NADP+ oxidoreductase (EC 2.3.1.86), encoded by QQQ91726_1 or QQQ92461_1.
- H+ + NADPH + 3-oxodecanoyl-acp -> NADP + (R)-3-Hydroxydecanoyl-[acyl-carrier protein] in the cytosol. (3R)-3-Hydroxydecanoyl-[acyl-carrier-protein]:NADP+ oxidoreductase (EC 2.3.1.86), encoded by QQQ91726_1 or QQQ92461_1.
- (R)-3-Hydroxydecanoyl-[acyl-carrier protein] <-> H2O + (2E)-Decenoyl-[acp] in the cytosol. (3R)-3-Hydroxybutanoyl-[acyl-carrier-protein] hydro-lyase (EC 2.3.1.86), encoded by QQQ91726_1.
- H+ + NADH + (2E)-Decenoyl-[acp] -> NAD + Decanoyl-ACP in the cytosol. Decanoyl-[acyl-carrier protein]:malonyl-CoA C-acyltransferase(decarboxylating, oxoacyl- and enoyl-reducing) (EC 1.3.1.9), encoded by QQQ91726_1 or QQQ93927_1.
- NADP + (R)-3-Hydroxybutanoyl-[acyl-carrier protein] <-> H+ + NADPH + Acetoacetyl-ACP in the cytosol. (3R)-3-Hydroxybutanoyl-[acyl-carrier protein]:NADP+ oxidoreductase (EC 2.3.1.86), encoded by QQQ91726_1 or QQQ92461_1.
- NADP + D-3-Hydroxydodecanoyl-[acp] <-> H+ + NADPH + 3-oxododecanoyl-acp in the cytosol. (3R)-3-Hydroxydodecanoyl-[acyl-carrier-protein]:NADP+ oxidoreductase (EC 2.3.1.86), encoded by QQQ91726_1 or QQQ92461_1.
- NADP + (R)-3-Hydroxyoctanoyl-[acyl-carrier protein] <-> H+ + NADPH + 3-oxooctanoyl-acp in the cytosol. (3R)-3-Hydroxyoctanoyl-[acyl-carrier-protein]:NADP+ oxidoreductase (EC 2.3.1.86), encoded by QQQ91726_1 or QQQ92461_1.
- NADP + HMA <-> H+ + NADPH + 3-oxotetradecanoyl-acp in the cytosol. (3R)-3-Hydroxytetradecanoyl-[acyl-carrier-protein]:NADP+ oxidoreductase (EC 2.3.1.86), encoded by QQQ91726_1 or QQQ92461_1.
- H+ + NADH + trans-2,3-Dehydroacyl-[acyl-carrier protein] -> NAD + Acyl-[acyl-carrier protein] in the cytosol. acyl-[acyl-carrier-protein]:NAD+ oxidoreductase (EC 1.3.1.9), encoded by QQQ93927_1.
- R-3-hydroxypalmitoyl-acyl-carrierprotein- <-> H2O + 2-Hexadecenoyl-[acyl-carrier protein] in the cytosol. (3R)-3-Hydroxypalmitoyl-[acyl-carrier protein] hydro-lyase (EC 4.2.1.59, 4.2.1.58, 4.2.1.60, 4.2.1.61), no gene assigned.
- H+ + NADH + (2E)-Octadecenoyl-[acp] -> NAD + Stearoyl-[acyl-carrier protein] in the cytosol. rxn07579 (EC 1.3.1.9), encoded by QQQ93927_1.
- H+ + NADPH + 3-oxo-cis-dodec-5-enoyl-[acyl-carrier protein] <-> NADP + (R)-3-hydroxy-cis-dodec-5-enoyl-[acyl-carrier protein] in the cytosol. 3-oxoacyl-[acyl-carrier-protein] reductase (n-C12:1) (EC 1.1.1.100), encoded by QQQ92461_1.
- (R)-3-hydroxy-cis-dodec-5-enoyl-[acyl-carrier protein] -> H2O + trans-3-cis-5-dodecenoyl-[acyl-carrier protein] in the cytosol. 3-hydroxyacyl-[acyl-carrier-protein] dehydratase (n-C12:1) (EC 4.2.1.59, 4.2.1.58, 4.2.1.60, 4.2.1.61), no gene assigned.
- H+ + NADH + trans-3-cis-5-dodecenoyl-[acyl-carrier protein] <-> NAD + cis-dodec-5-enoyl-[acyl-carrier protein] in the cytosol. enoyl-[acyl-carrier-protein] reductase (NADH) (n-C12:1) (EC 1.3.1.9), encoded by QQQ93927_1.
- H+ + NADPH + 3-oxo-cis-myristol-7-eoyl-[acyl-carrier protein] <-> NADP + (R)-3-hydroxy-cis-myristol-7-eoyl-[acyl-carrier protein] in the cytosol. 3-oxoacyl-[acyl-carrier-protein] reductase (n-C14:1) (EC 1.1.1.100), encoded by QQQ92461_1.
- (R)-3-hydroxy-cis-myristol-7-eoyl-[acyl-carrier protein] -> H2O + trans-3-cis-7-myristoleoyl-[acyl-carrier protein] in the cytosol. 3-hydroxyacyl-[acyl-carrier-protein] dehydratase (n-C14:1) (EC 4.2.1.59, 4.2.1.58, 4.2.1.60, 4.2.1.61), no gene assigned.
- H+ + NADH + trans-3-cis-7-myristoleoyl-[acyl-carrier protein] <-> NAD + Tetradecenoyl-ACP in the cytosol. enoyl-[acyl-carrier-protein] reductase (NADH) (n-C14:1) (EC 1.3.1.9), encoded by QQQ93927_1.
- H+ + NADPH + 3-oxo-cis-palm-9-eoyl-[acyl-carrier protein] <-> NADP + (R)-3-hydroxy-cis-palm-9-eoyl-[acyl-carrier protein] in the cytosol. 3-oxoacyl-[acyl-carrier-protein] reductase (n-C16:1) (EC 1.1.1.100), encoded by QQQ92461_1.
- (R)-3-hydroxy-cis-palm-9-eoyl-[acyl-carrier protein] -> H2O + trans-3-cis-9-palmitoleoyl-[acyl-carrier protein] in the cytosol. 3-hydroxyacyl-[acyl-carrier-protein] dehydratase (n-C16:1) (EC 4.2.1.59, 4.2.1.58, 4.2.1.60, 4.2.1.61), no gene assigned.
- H+ + NADH + trans-3-cis-9-palmitoleoyl-[acyl-carrier protein] <-> NAD + Hexadecenoyl-ACP in the cytosol. enoyl-[acyl-carrier-protein] reductase (NADH) (n-C16:1) (EC 1.3.1.9), encoded by QQQ93927_1.
- H+ + NADPH + 3-Oxooctadecanoyl-[acyl-carrier protein] <-> NADP + R-3-Hydroxyoctadecanoyl-acyl-carrierprotein- in the cytosol. 3-oxoacyl-[acyl-carrier-protein] reductase (n-C18:0) (EC 1.1.1.100), encoded by QQQ92461_1.
- R-3-Hydroxyoctadecanoyl-acyl-carrierprotein- -> H2O + trans-octadec-2-enoyl-[acyl-carrier protein] in the cytosol. 3-hydroxyacyl-[acyl-carrier-protein] dehydratase (n-C18:0) (EC 4.2.1.59, 4.2.1.58, 4.2.1.60, 4.2.1.61), no gene assigned.
- H+ + NADPH + 3-oxo-cis-vacc-11-enoyl-[acyl-carrier protein] <-> NADP + (R)-3-hydroxy-cis-vacc-11-enoyl-[acyl-carrier protein] in the cytosol. 3-oxoacyl-[acyl-carrier-protein] reductase (n-C18:1) (EC 1.1.1.100), encoded by QQQ92461_1.
- (R)-3-hydroxy-cis-vacc-11-enoyl-[acyl-carrier protein] -> H2O + trans-3-cis-11-vacceoyl-[acyl-carrier protein] in the cytosol. 3-hydroxyacyl-[acyl-carrier-protein] dehydratase (n-C18:1) (EC 4.2.1.59, 4.2.1.58, 4.2.1.60, 4.2.1.61), no gene assigned.
- H+ + NADH + trans-3-cis-11-vacceoyl-[acyl-carrier protein] <-> NAD + Octadecenoyl-ACP in the cytosol. enoyl-[acyl-carrier-protein] reductase (NADH) (n-C18:1) (EC 1.3.1.9), encoded by QQQ93927_1.